Glyoxylate and dicarboxylate metabolism in an organism or community that the file does not name
Subsystem of bin30.mdl (vicru93/Community-scale-metabolic-modelling-in-AD), a genome-scale metabolic model of an organism or community that the file does not name. It holds 6 reactions and 18 genes.
The model file names no subsystems; reactions are grouped by the subsystem or pathway that their identifiers have in BiGG, VMH, KEGG or MetaCyc, so a group may be only a fragment of its pathway.

reaction | equation | compartment | EC | gene rule | PMID
Glycolate:NADP+ oxidoreductase | NADPH + Glyoxalate + H+ -> NADP + Glycolate | cytosol | 1.1.1.79, 1.1.1.26 | bin30.fa_assembly.RAST.CDS.397 or bin30.fa_assembly.RAST.CDS.397 | -
Glycolate:NAD+ oxidoreductase | NADH + Glyoxalate + H+ -> NAD + Glycolate | cytosol | 1.1.1.29, 1.1.1.26, 1.1.99.14 | bin30.fa_assembly.RAST.CDS.397 | -
aldehyde dehydrogenase (glyoxylate, NAD) | H2O + NAD + Glyoxalate <-> NADH + 2 H+ + Oxalate | cytosol | - | bin30.fa_assembly.RAST.CDS.424_mRNA and bin30.fa_assembly.RAST.CDS.508 and bin30.fa_assembly.RAST.CDS.508_mRNA and bin30.fa_assembly.RAST.CDS.424 | -
hydrogen-peroxide:hydrogen-peroxide oxidoreductase | 2 H2O + O2 -> 2 H2O2 | cytosol | 1.11.1.6, 1.11.1.21 | bin30.fa_assembly.RAST.CDS.538 and bin30.fa_assembly.RAST.CDS.538_mRNA | -
Formate:NAD+ oxidoreductase | NAD + Formate -> NADH + CO2 | cytosol | 1.2.1.2, 1.17.1.9 | bin30.fa_assembly.RAST.CDS.1109 and bin30.fa_assembly.RAST.CDS.240 and bin30.fa_assembly.RAST.CDS.1110 and bin30.fa_assembly.RAST.CDS.1110_mRNA and bin30.fa_assembly.RAST.CDS.240_mRNA and bin30.fa_assembly.RAST.CDS.1107 and bin30.fa_assembly.RAST.CDS.1108 | -
2-Phosphoglycolate phosphohydrolase | H2O + 2-Phosphoglycolate -> Phosphate + Glycolate | cytosol | 3.1.3.18 | bin30.fa_assembly.RAST.CDS.471 and bin30.fa_assembly.RAST.CDS.487 and bin30.fa_assembly.RAST.CDS.487_mRNA and bin30.fa_assembly.RAST.CDS.471_mRNA | -